13076.0 (lanl/friendlyNets): Glycerophospholipid metabolism
Organism: Globicatella sanguinis
6 reactions and 3 genes.
The model file names no subsystems; reactions are grouped by the subsystem or pathway that their identifiers have in BiGG, VMH, KEGG or MetaCyc, so a group may be only a fragment of its pathway.

reaction | equation | compartment | EC | gene rule | PMID
sn-Glycero-3-phosphocholine glycerophosphohydrolase | Glycerophosphocholine + H2O -> Choline + H+ + Glycerol-3-phosphate | cytosol | 3.1.4.2, 3.1.4.46 | WP_101813803.1 | -
sn-Glycerol-3-phosphate:oxygen 2-oxidoreductase | O2 + Glycerol-3-phosphate -> Glycerone-phosphate + H2O2 | cytosol | 1.1.3.21 | WP_101813241.1 | -
sn-Glycerol-3-phosphate:NADP+ 2-oxidoreductase | NADP + Glycerol-3-phosphate <-> NADPH + H+ + Glycerone-phosphate | cytosol | 1.1.1.94 | WP_143739995.1 | -
sn-Glycerol-3-phosphate:NAD+ 2-oxidoreductase | NAD + Glycerol-3-phosphate <-> NADH + H+ + Glycerone-phosphate | cytosol | 1.1.1.8, 1.1.1.94 | WP_143739995.1 | -
CTP:sn-glycerol-3-phosphate cytidylyltransferase | CTP + Glycerol-3-phosphate -> PPi + CDPglycerol | cytosol | 2.7.7.39 | - | -
sn-Glycero-3-phosphoethanolamine glycerophosphohydrolase | H2O + Glycerophosphoethanolamine -> Aminoethanol + H+ + Glycerol-3-phosphate | cytosol | 3.1.4.2, 3.1.4.46 | WP_101813803.1 | -